AGORA2 Acinetobacter lwoffii NCTC 5866: Glutathione metabolism
Organism: Acinetobacter lwoffii NCTC 5866
8 reactions and 14 genes.

1. (5-L-Glutamyl)-L-amino-acid 5-glutamyltransferase (cyclizing)
   L-gamma-Glutamyl-L-amino acid <=> 5-oxoprolinate + L-2-Amino acid  (cytosol)
   Genes: PYW33_RS11920

2. Alanyl Aminopeptidase (Cys-Gly), EC 3.4.11.1, 3.4.11.2, 3.4.11.23, 3.4.13.-, 3.4.13.18
   L-cysteinylglycine + H2O => L-cysteine + Glycine  (cytosol)
   Genes: (P800_RS05825 or P800_RS07470 or map or map) or P800_RS13630 or P800_RS06565

3. Gamma-Glutamylcysteine Synthetase, EC 6.3.2.2
   ATP + L-cysteine + L-glutamate => ADP + gamma-L-Glutamyl-L-cysteine + H+ + phosphate  (cytosol)
   Genes: gshA or P800_RS12160

4. Glutathione Synthetase, EC 6.3.2.3
   ATP + gamma-L-Glutamyl-L-cysteine + Glycine => ADP + Reduced glutathione + H+ + phosphate  (cytosol)
   Genes: P800_RS11995

5. Glutathione: 15-HPETE oxidoreductase
   15(S)-HPETE(1-) + 2 Reduced glutathione <=> Oxidized glutathione + H2O + (15S)-15-Hydroxy-5,8,11-cis-13-trans-eicosatetraenoate  (cytosol)
   Genes: PYW33_RS05280 or PYW33_RS00945 or P800_RS13395

6. Glutathione Peroxidase, EC 1.11.1.9
   2 Reduced glutathione + Hydrogen peroxide => Oxidized glutathione + 2 H2O  (cytosol)
   Genes: (PYW33_RS05280 or PYW33_RS00945 or P800_RS13395) or (PYW33_RS00945 or P800_RS13395 or PYW33_RS05280)

7. (5-L-Glutamyl)-L-Amino-Acid 5-Glutamyltransferase (Cyclizing), EC 2.3.2.4
   gamma-L-Glutamyl-L-cysteine => 5-oxoprolinate + L-cysteine  (cytosol)
   Genes: PYW33_RS11920

8. trypanothione:hydroperoxide oxidoreductase
   N1,N8-Bis(glutathionyl)spermidine + Hydroperoxide <=> H2O + ROH + Trypanothione disulfide  (cytosol)
   Genes: ahpC or ahpC or PYW33_RS04665